AGORA2 Helicobacter pylori F32, a genome-scale metabolic model of Helicobacter pylori F32: subsystems with one or two reactions
Reactions are grouped by the subsystem they have in other AGORA2 strains.

- 2-Dehydro-3-deoxy-L-pentonate => 2,5-Dioxopentanoate + Water in the cytoplasm. 2-Dehydro-3-deoxy-L-arabinonate hydro-lyase (EC 4.2.1.43), encoded by WP_000659836.1 or HPF32_RS06570.
- L-gulono-1,4-lactone + Water <=> L-gulonate + proton in the cytoplasm. L-Gulono-1,4-lactone lactonohydrolase, encoded by WP_000173970.1.
Subsystem: Ascorbate and aldarate metabolism

- 2-Hydroxymuconate <=> 4-Oxalocrotonate in the cytoplasm. 4-oxalocrotonate tautomerase (EC 5.3.2.6), encoded by HPF32_RS02235.
Subsystem: Benzoate degradation

- 2-Oxoglutarate + proton + Nicotinamide adenine dinucleotide - reduced <=> 2-hydroxyglutarate + Nicotinamide adenine dinucleotide in the cytoplasm. 2-hydroxyglutarate dehydrogenase (EC 1.1.99.2), encoded by HPF32_RS00560 or WP_000285142.1.
Subsystem: Butanoate metabolism

- ATP + Dimethylallyl diphosphate + proton <=> Isopentenyladenosine-5-triphosphate + Diphosphate in the cytoplasm. 2-Isopentenyl-diphosphate:ATP delta2-isopentenyltransferase, encoded by WP_000601399.1 or HPF32_RS05990.
- ADP + Dimethylallyl diphosphate + proton <=> Isopnetenyladenosine-5-diphosphate + Diphosphate in the cytoplasm. 2-Isopentenyl-diphosphate:ADP delta2-isopentenyltransferase, encoded by HPF32_RS05990 or WP_000601399.1.
Subsystem: Zeatin biosynthesis

- 3-hydroxypropanoyl-CoA(4-) <=> Water + acryloyl-CoA(4-) in the cytoplasm. 3-Hydroxypropionyl-CoA hydro-lyase, encoded by WP_014535443.1 or HPF32_RS05315.
Subsystem: Carbon fixation pathways in prokaryotes

- 4-hydroxybenzoate + proton <=> Carbon dioxide + Phenol in the cytoplasm. 4 hydroxybenzoate carboxy lyase phenol forming, encoded by WP_000226144.1.
- Benzamide + Water => benzoate + Ammonium in the cytoplasm. Acylamide aminohydrolase (EC 3.5.1.4), encoded by HPF32_RS01550.
Subsystem: Aminobenzoate degradation

- Apigenin 7-O-beta-D-glucoside + UDP-apiose <=> Apigenin 7-O-[beta-D-apiosyl-(1->2)-beta-D-glucoside] + proton + UDP in the cytoplasm. UDP-apiose:apigenin 7-O-beta-D-glucoside 2-O-beta-D-apiofuranosyltransferase, encoded by HPF32_RS01480.
Subsystem: Plant polysaccharide degradation

- Acetyl-CoA + cortisol <=> Coenzyme A + Hydrocortisone acetate in the cytoplasm. Acetyl-CoA:cortisol O-acetyltransferase, encoded by WP_000886317.1.
Subsystem: Steroid metabolism

- Adenine + 5-Phospho-alpha-D-ribose 1-diphosphate => AMP + Diphosphate in the cytoplasm. Adenine Phosphoribosyltransferase (EC 2.4.2.7, 2.4.2.8), encoded by HPF32_RS02855 or WP_001006117.1.
- Guanine + 5-Phospho-alpha-D-ribose 1-diphosphate => GMP + Diphosphate in the cytoplasm. Guanine Phosphoribosyltransferase (EC 2.4.2.22, 2.4.2.7, 2.4.2.8), encoded by HPF32_RS03615.
Subsystem: Nucleotide salvage pathway

- Biuret + Water <=> Allophanate + Ammonium in the cytoplasm. biuret amidohydrolase, encoded by WP_001185825.1 or HPF32_RS03900.
- Biuret + Water + proton <=> Carbon dioxide + Ammonium + Urea in the cytoplasm. Biuret amidohydrolase, encoded by WP_001185825.1 or HPF32_RS03900.
Subsystem: Atrazine degradation

- Benzamide [extracellular] <=> Benzamide [periplasm]. Benzamide diffusion extracellular to periplasm, no gene assigned.
Subsystem: Transport, extracellular

- (3S)-Citryl-CoA <=> Acetyl-CoA + proton + Oxaloacetate in the cytoplasm. (3S)-citryl-CoA oxaloacetate-lyase (acetyl-CoA-forming), encoded by WP_000208787.1 or HPF32_RS01545.
Subsystem: C5-branched dibasic acid metabolism

- 2 Ferrocytochrome C + Hydrogen peroxide + 2 proton => 2 Ferricytochrome c + 2 Water in the cytoplasm. Cytochrome c peroxidase (EC 1.11.1.5), encoded by WP_000958070.1.
- Water + Diphosphate => proton + 2 hydrogenphosphate in the cytoplasm. Inorganic Diphosphatase (EC 3.6.1.1), encoded by HPF32_RS03095 or WP_001047368.1.
Subsystem: Oxidative phosphorylation

- (R)-5-Diphosphomevalonate + ATP => ADP + Carbon dioxide + Isopentenyl diphosphate + hydrogenphosphate in the cytoplasm. Diphosphomevalonate Decarboxylase, Cytosol, encoded by WP_014535383.1.
- Farnesyl diphosphate <=> alpha-Farnesene + Diphosphate in the cytoplasm. (2E,6E)-farnesyl-diphosphate diphosphate-lyase(alpha-farnesene-forming), encoded by WP_001094053.1 or HPF32_RS03395.
Subsystem: Squalene and cholesterol synthesis

- L-Glutamyl-tRNA(Glu) + proton + Nicotinamide adenine dinucleotide phosphate - reduced => L-Glutamate 1-semialdehyde + Nicotinamide adenine dinucleotide phosphate + tRNA (Glu) in the cytoplasm. glutamyl-tRNA reductase (EC 1.2.1.70), encoded by WP_000418284.1 or HPF32_RS01270.
- ATP + L-glutamate + tRNA (Glu) => AMP + L-Glutamyl-tRNA(Glu) + Diphosphate in the cytoplasm. Glutamyl-tRNA synthetase (EC 6.1.1.17), encoded by HPF32_RS04380.
Subsystem: tRNA Charging

- glycolate + O2 => glyoxylate + Hydrogen peroxide in the cytoplasm. Glycolate oxidase (EC 1.1.3.15), encoded by HPF32_RS02535.
- O2 + (S)-2-Hydroxy acid <=> 2-Oxocarboxylate + Hydrogen peroxide in the cytoplasm. (S)-2-Hydroxy-acid:oxygen 2-oxidoreductase, encoded by HPF32_RS02535.
Subsystem: Glyoxylate and dicarboxylate metabolism

- Water + Nicotinamide adenine dinucleotide + trans-Citral <=> Geranic acid + 2 proton + Nicotinamide adenine dinucleotide - reduced in the cytoplasm. geranial:NAD+ oxidoreductase, encoded by WP_000860814.1 or HPF32_RS05755.
Subsystem: Geraniol degradation

- Water + sphingomyelin betaine => choline phosphate(1-) + N-acylsphingosine + proton in the cytoplasm. Sphingomyelin Phosphodiesterase (EC 3.1.4.12), encoded by HPF32_RS00600.
Subsystem: Sphingolipid metabolism

- Water + selenomethionine <=> 2-Oxobutanoate + Methaneselenol + Ammonium in the cytoplasm. Cystathionine Gamma-Lyase (EC 4.4.1.1), encoded by 102608.4.128.peg.
- Selenohomocysteine + L-serine => Water + Selenocystathionine in the cytoplasm. Selanocystathionine Beta-Synthase (EC 4.2.1.22), encoded by HPF32_RS00615.
Subsystem: Selenoamino acid metabolism

- Water + Indole-3-acetamide => indole-3-acetate + Ammonium in the cytoplasm. iad[c] amidohydrolase (EC 3.5.1.4), encoded by HPF32_RS01550.
- 4-Imidazolone-5-propanoate + Water => N-Formimidoyl-L-glutamate + proton in the cytoplasm. Imidazolonepropionase (EC 3.5.2.7), encoded by WP_000604391.1 or HPF32_RS07355.
Subsystem: Histidine metabolism

- L-cysteate(1-) + proton => Carbon dioxide + Taurine in the cytoplasm. 3-Sulfoalanine Carboxy-Lyase (EC 4.1.1.15, 4.1.1.29), encoded by WP_001158555.1 or HPF32_RS01915.
- L-arginine + Taurine <=> Ornithine + Taurocyamine in the cytoplasm. L-arginine:taurine amidinotransferase, encoded by HPF32_RS07145 or WP_001155149.1.
Subsystem: Taurine and hypotaurine metabolism

- Protein serine <=> [Protein]-D-serine in the cytoplasm. [Protein]-L-serine epimerase, encoded by WP_000690306.1 or HPF32_RS02745.
Subsystem: Histone phosphorylation

- cis-2-Methyl-5-isopropylhexa-2,5-dienal + Water + Nicotinamide adenine dinucleotide <=> cis-2-Methyl-5-isopropylhexa-2,5-dienoic acid + 2 proton + Nicotinamide adenine dinucleotide - reduced in the cytoplasm. cis-2-Methyl-5-isopropylhexa-2,5-dienal dehydrogenase, encoded by HPF32_RS05755 or WP_000860814.1.
- Water + Nicotinamide adenine dinucleotide + trans-2-Methyl-5-isopropylhexa-2,5-dienal <=> 2 proton + Nicotinamide adenine dinucleotide - reduced + trans-2-Methyl-5-isopropylhexa-2,5-dienoic acid in the cytoplasm. trans-2-Methyl-5-isopropylhexa-2,5-dienal dehydrogenase, encoded by WP_000860814.1 or HPF32_RS05755.
Subsystem: Limonene and pinene degradation

- 2-Methylnaphthalene + Fumarate => Naphthyl-2-methyl-succinic acid in the cytoplasm. Spore photoproduct lyase (EC 4.1.99.-), encoded by WP_000601429.1.
Subsystem: Naphthalene degradation

- (Z)-Phenylacetaldehyde oxime <=> Benzyl cyanide + Water in the cytoplasm. (Z)-phenylacetaldehyde-oxime hydro-lyase, encoded by WP_000917935.1 or HPF32_RS02165.
Subsystem: Cyanoamino acid metabolism

- 2 Sucrose <=> 1F-beta-D-Fructosylsucrose + D-glucose in the cytoplasm. Sucrose:sucrose 1F-beta-D-fructosyltransferase, encoded by WP_000559486.1.
Subsystem: Starch and sucrose metabolism

- S-Adenosyl-L-methionine + Phospholipid olefinic fatty acid <=> S-Adenosyl-L-homocysteine + proton + Phospholipid methylene fatty acid in the cytoplasm. S-Adenosyl-L-methionine:unsaturated-phospholipid methyltransferase, encoded by HPF32_RS07085.
Subsystem: Isoquinoline alkaloid biosynthesis

- Water + Peptide-L-methionine + Oxidized thioredoxin <=> Peptide-L-methionine (R)-S-oxide + Reduced thioredoxin in the cytoplasm. Peptide-methionine thioredoxin-disulfide S-oxidoreductase, encoded by HPF32_RS01190 or WP_000866552.1.
Subsystem: Others

- Nicotinamide adenine dinucleotide + 5beta-cholestane-3alpha,7alpha,26-triol <=> proton + Nicotinamide adenine dinucleotide - reduced + 3alpha,7alpha-dihydroxy-5beta-cholestan-26-al in the cytoplasm. Alcohol Dehydrogenase Bile Acid Biosynthesis, encoded by HPF32_RS05335.
Subsystem: Bile acid synthesis